Arginine and proline metabolism - Methanosarcina siciliae T4/M
KEGG pathway msw00330
Organism: Methanosarcina siciliae T4/M (Prokaryotes > Archaea > Methanobacteriota > Methanosarcina)
Genes are placed on KEGG's reference pathway by orthology. The organism may not use every step.
Class: Metabolism > Amino acid metabolism

Proline biosynthesis, glutamate => proline (module M00015, complete in this genome)
1) L-Glutamate => L-Glutamyl 5-phosphate. ATP + L-Glutamate <=> ADP + L-Glutamyl 5-phosphate (R00239, EC 2.7.2.11). Catalysed by glutamate 5-kinase: MSSIT_1921, MSSIT_3545.
2) L-Glutamyl 5-phosphate => L-Glutamate 5-semialdehyde. L-Glutamate 5-semialdehyde + Orthophosphate + NADP+ <=> L-Glutamyl 5-phosphate + NADPH + H+ (R03313, EC 1.2.1.41). Catalysed by glutamate-5-semialdehyde dehydrogenase: MSSIT_3546.
3) L-Glutamate 5-semialdehyde <=> (S)-1-Pyrroline-5-carboxylate. L-Glutamate 5-semialdehyde <=> (S)-1-Pyrroline-5-carboxylate + H2O (R03314). Non-enzymatic.
4) (S)-1-Pyrroline-5-carboxylate <=> L-Proline. L-Proline + NADP+ <=> (S)-1-Pyrroline-5-carboxylate + NADPH + H+ (R01251, EC 1.5.1.2). Catalysed by pyrroline-5-carboxylate reductase: MSSIT_3544.

Polyamine biosynthesis, arginine => agmatine => putrescine => spermidine (module M00133, partly present)
1) L-Arginine => Agmatine. L-Arginine <=> Agmatine + CO2 (R00566, EC 4.1.1.19). Catalysed by arginine decarboxylase: MSSIT_1206, MSSIT_2753.
2) Agmatine => Putrescine. Agmatine + H2O <=> Putrescine + Urea (R01157, EC 3.5.3.11). Catalysed by agmatinase: MSSIT_3327.
3) New starting compound: S-Adenosyl-L-methionine => S-Adenosylmethioninamine. Reaction R00178. No gene is listed for this step.
4) S-Adenosylmethioninamine + Putrescine => Spermidine. Reaction R01920. No gene is listed for this step.

Further reactions
- (S)-1-Pyrroline-5-carboxylate <=> L-Proline. L-Proline + NAD+ <=> (S)-1-Pyrroline-5-carboxylate + NADH + H+ (R01248, EC 1.5.1.2). Catalysed by pyrroline-5-carboxylate reductase: MSSIT_3544.
- L-Ornithine => Putrescine. L-Ornithine <=> Putrescine + CO2 (R00670, EC 4.1.1.17). Catalysed by ornithine decarboxylase: MSSIT_1432.
- Creatinine => N-Methylhydantoin. Creatinine + H2O <=> N-Methylhydantoin + Ammonia (R02922, EC 3.5.4.21). Catalysed by cytosine/creatinine deaminase: MSSIT_2180.
- L-1-Pyrroline-3-hydroxy-5-carboxylate => Hydroxyproline. Hydroxyproline + NAD+ <=> L-1-Pyrroline-3-hydroxy-5-carboxylate + NADH + H+ (R03291, EC 1.5.1.2). Catalysed by pyrroline-5-carboxylate reductase: MSSIT_3544.
- L-1-Pyrroline-3-hydroxy-5-carboxylate => Hydroxyproline. Hydroxyproline + NADP+ <=> L-1-Pyrroline-3-hydroxy-5-carboxylate + NADPH + H+ (R03293, EC 1.5.1.2). Catalysed by pyrroline-5-carboxylate reductase: MSSIT_3544.
- L-erythro-4-Hydroxyglutamate => (4R)-4-Hydroxy-2-oxoglutarate. L-erythro-4-Hydroxyglutamate + 2-Oxoglutarate <=> (4R)-4-Hydroxy-2-oxoglutarate + L-Glutamate (R05052, EC 2.6.1.1). Catalysed by aspartate aminotransferase: MSSIT_1679, MSSIT_1807.

Modules complete in this genome
- Proline biosynthesis, glutamate => proline (M00015)
